One subsystem of Path2Models BMID000000141161, a genome-scale metabolic model of Ehrlichia chaffeensis (strain Arkansas): 10 reactions and 6 genes.
The model assigns no subsystems; reactions are grouped by the KEGG pathway of their KEGG reaction, so a group may be only a fragment of its pathway. Arrows are two-way because the pipeline did not curate directions.

1. ATP:dephospho-CoA 3'-phosphotransferase, EC 2.7.1.24
   H(+) + CoA + ADP <=> ATP + 3'-dephospho-CoA(2-)  (intracellular)
   Genes: ECH_0801

2. ATP:pantetheine-4'-phosphate adenylyltransferase, EC 2.7.7.3
   H(+) + ATP + D-pantetheine 4'-phosphate <=> diphosphate(3-) + 3'-dephospho-CoA(2-)  (intracellular)
   Genes: ECH_0737

3. Dephospho-CoA nucleotidohydrolase, EC 3.6.1.9
   H2O + 3'-dephospho-CoA(2-) <=> 2 H(+) + AMP + D-pantetheine 4'-phosphate  (intracellular)
   Genes: ECH_0737

4. ATP:pantothenate 4'-phosphotransferase, EC 2.7.1.33, 2.7.1.34
   H(+) + D-pantetheine 4'-phosphate + ADP <=> pantetheine + ATP  (intracellular)
   Genes: ECH_0941

5. N-[(R)-4'-Phosphopantothenoyl]-L-cysteine carboxy-lyase, EC 4.1.1.36
   H(+) + N-[(R)-4-phosphonatopantothenoyl]-L-cysteinate <=> CO(2) + D-pantetheine 4'-phosphate  (intracellular)
   Genes: ECH_0061

6. (R)-4'-Phosphopantothenate:L-cysteine ligase, EC 6.3.2.5
   H(+) + diphosphate(3-) + AMP + N-[(R)-4-phosphonatopantothenoyl]-L-cysteinate <=> ATP + (R)-4'-phosphopantothenate + L-cysteine zwitterion  (intracellular)
   Genes: ECH_0374

7. (R)-4'-Phosphopantothenate:L-cysteine ligase, EC 6.3.2.5
   (R)-4'-phosphopantothenate + L-cysteine zwitterion + CTP(3-) <=> H(+) + diphosphate(3-) + CMP + N-[(R)-4-phosphonatopantothenoyl]-L-cysteinate  (intracellular)
   Genes: ECH_0374

8. ATP:pantothenate 4'-phosphotransferase, EC 2.7.1.33
   H(+) + N-[(R)-4-phosphonatopantothenoyl]-L-cysteinate + ADP <=> ATP + N-[(R)-pantothenoyl]-L-cysteinate  (intracellular)
   Genes: ECH_0941

9. ATP:pantothenate 4'-phosphotransferase, EC 2.7.1.33
   H(+) + (R)-4'-phosphopantothenate + ADP <=> ATP + (R)-pantothenate  (intracellular)
   Genes: ECH_0941

10. CoA:apo-[acyl-carrier-protein] pantetheinephosphotransferase, EC 2.7.8.-, 2.7.8.7
   CoA + apo-[acyl-carrier protein] <=> adenosine 3',5'-bisphosphate + holo-[acyl-carrier protein]  (intracellular)
   Genes: ECH_0741

Subsystem: Pantothenate and CoA biosynthesis